One subsystem of model_aferrooxidans_new (ruirnunes/MicrobialCommunity), a genome-scale metabolic model of an organism or community that the file does not name: 4 reactions and 8 genes.

reaction | equation | compartment | EC | gene rule | PMID
(S)-2-Acetolactate + CO2 <=> 2 Pyruvate | CO2 + (S)-2-Acetolactate ⇌ 2 Pyruvate | inside | 2.2.1.6 | ACU54469 or ACU54468 | -
2-Oxobutanoate + CO2 + NADH + H+ <=> D-erythro-3-Methylmalate + NAD+ | H+ + 2-Oxobutanoate + NADH + CO2 ⇌ D-erythro-3-Methylmalate + NAD+ | inside | 1.1.1.85 | ACU54887 or ACU54792 or ACU54459 | -
ATP + Itaconate + CoA <=> ADP + Orthophosphate + Itaconyl-CoA | Itaconate + ATP + CoA ⇌ Itaconyl-CoA + ADP + Orthophosphate | inside | 6.2.1.5 | ACU53288 or ACU53287 | -
Propanoyl-CoA + Glyoxylate <=> L-erythro-3-Methylmalyl-CoA | Glyoxylate + Propanoyl-CoA ⇌ L-erythro-3-Methylmalyl-CoA | inside | 4.1.3.24 | ACU54691 | -

Genes: ACU54469, ACU54468, ACU54887, ACU54792, ACU54459, ACU53288, ACU53287, ACU54691

Subsystem: C5-Branched dibasic acid metabolism